# Metabolic pathways - Deinococcus sp. AJ005 (part 1 of 7)
KEGG pathway dein01100
Organism: Deinococcus sp. AJ005 (Prokaryotes > Bacteria > Deinococcota > Deinococcus)
The steps and any description are KEGG's general ones. This genome's genes are matched to them by orthology.
Class: Pathway map

Fatty acid biosynthesis, elongation (module M00083, complete in this genome)
Step 1: Acetyl-[acyl-carrier protein] + Malonyl-[acyl-carrier protein] <=> Acetoacetyl-[acp]. Acetyl-[acyl-carrier protein] + Malonyl-[acyl-carrier protein] <=> Acetoacetyl-[acp] + CO2 + Acyl-carrier protein (R04355, EC 2.3.1.179). Catalysed by 3-oxoacyl-[acyl-carrier-protein] synthase II: fabF (DAAJ005_05955).
Step 2: Acetoacetyl-[acp] <=> (3R)-3-Hydroxybutanoyl-[acyl-carrier protein]. (3R)-3-Hydroxybutanoyl-[acyl-carrier protein] + NADP+ <=> Acetoacetyl-[acp] + NADPH + H+ (R04533, EC 1.1.1.100). Catalysed by 3-oxoacyl-[acyl-carrier protein] reductase: DAAJ005_01375, tmpR (DAAJ005_03060), DAAJ005_04120, fabG (DAAJ005_05945), DAAJ005_06385.
Step 3: (3R)-3-Hydroxybutanoyl-[acyl-carrier protein] <=> But-2-enoyl-[acyl-carrier protein]. (3R)-3-Hydroxybutanoyl-[acyl-carrier protein] <=> But-2-enoyl-[acyl-carrier protein] + H2O (R04428, EC 4.2.1.59). Catalysed by 3-hydroxyacyl-[acyl-carrier-protein] dehydratase: fabZ (DAAJ005_06025).
Step 4: But-2-enoyl-[acyl-carrier protein] <=> Butyryl-[acp]. Butyryl-[acp] + NAD+ <=> But-2-enoyl-[acyl-carrier protein] + NADH + H+ (R04429, EC 1.3.1.9). Catalysed by enoyl-[acyl-carrier protein] reductase I: DAAJ005_03200. Alternatively: Butyryl-[acp] + NADP+ <=> But-2-enoyl-[acyl-carrier protein] + NADPH + H+ (R04430, EC 1.3.1.10). Catalysed by enoyl-[acyl-carrier protein] reductase I: DAAJ005_03200.
Step 5: Butyryl-[acp] + Malonyl-[acyl-carrier protein] <=> 3-Oxohexanoyl-[acp]. Butyryl-[acp] + Malonyl-[acyl-carrier protein] <=> 3-Oxohexanoyl-[acp] + CO2 + Acyl-carrier protein (R04952, EC 2.3.1.179). Catalysed by 3-oxoacyl-[acyl-carrier-protein] synthase II: fabF.
Step 6: 3-Oxohexanoyl-[acp] <=> (3R)-3-Hydroxyhexanoyl-[acyl-carrier protein]. (3R)-3-Hydroxyhexanoyl-[acyl-carrier protein] + NADP+ <=> 3-Oxohexanoyl-[acp] + NADPH + H+ (R04953, EC 1.1.1.100). Catalysed by 3-oxoacyl-[acyl-carrier protein] reductase: DAAJ005_01375, tmpR, DAAJ005_04120, fabG, DAAJ005_06385.
Step 7: (3R)-3-Hydroxyhexanoyl-[acyl-carrier protein] <=> trans-Hex-2-enoyl-[acp]. (3R)-3-Hydroxyhexanoyl-[acyl-carrier protein] <=> trans-Hex-2-enoyl-[acp] + H2O (R04954, EC 4.2.1.59). Catalysed by 3-hydroxyacyl-[acyl-carrier-protein] dehydratase: fabZ.
Step 8: trans-Hex-2-enoyl-[acp] <=> Hexanoyl-[acp]. Hexanoyl-[acp] + NAD+ <=> trans-Hex-2-enoyl-[acp] + NADH + H+ (R04955, EC 1.3.1.9). Catalysed by enoyl-[acyl-carrier protein] reductase I: DAAJ005_03200. Alternatively: Hexanoyl-[acp] + NADP+ <=> trans-Hex-2-enoyl-[acp] + NADPH + H+ (R04956, EC 1.3.1.10). Catalysed by enoyl-[acyl-carrier protein] reductase I: DAAJ005_03200.
Step 9: Hexanoyl-[acp] + Malonyl-[acyl-carrier protein] <=> 3-Oxooctanoyl-[acp]. Hexanoyl-[acp] + Malonyl-[acyl-carrier protein] <=> 3-Oxooctanoyl-[acp] + CO2 + Acyl-carrier protein (R04957, EC 2.3.1.179). Catalysed by 3-oxoacyl-[acyl-carrier-protein] synthase II: fabF.
Step 10: 3-Oxooctanoyl-[acp] <=> (3R)-3-Hydroxyoctanoyl-[acyl-carrier protein]. (3R)-3-Hydroxyoctanoyl-[acyl-carrier protein] + NADP+ <=> 3-Oxooctanoyl-[acp] + NADPH + H+ (R04536, EC 1.1.1.100). Catalysed by 3-oxoacyl-[acyl-carrier protein] reductase: DAAJ005_01375, tmpR, DAAJ005_04120, fabG, DAAJ005_06385.
Step 11: (3R)-3-Hydroxyoctanoyl-[acyl-carrier protein] <=> trans-Oct-2-enoyl-[acp]. (3R)-3-Hydroxyoctanoyl-[acyl-carrier protein] <=> trans-Oct-2-enoyl-[acp] + H2O (R04537, EC 4.2.1.59). Catalysed by 3-hydroxyacyl-[acyl-carrier-protein] dehydratase: fabZ.
Step 12: trans-Oct-2-enoyl-[acp] <=> Octanoyl-[acp]. Octanoyl-[acp] + NAD+ <=> trans-Oct-2-enoyl-[acp] + NADH + H+ (R04958, EC 1.3.1.9). Catalysed by enoyl-[acyl-carrier protein] reductase I: DAAJ005_03200. Alternatively: Octanoyl-[acp] + NADP+ <=> trans-Oct-2-enoyl-[acp] + NADPH + H+ (R04959, EC 1.3.1.10). Catalysed by enoyl-[acyl-carrier protein] reductase I: DAAJ005_03200.
Step 13: Octanoyl-[acp] + Malonyl-[acyl-carrier protein] <=> 3-Oxodecanoyl-[acp]. Octanoyl-[acp] + Malonyl-[acyl-carrier protein] <=> 3-Oxodecanoyl-[acp] + CO2 + Acyl-carrier protein (R04960, EC 2.3.1.179). Catalysed by 3-oxoacyl-[acyl-carrier-protein] synthase II: fabF.
Step 14: 3-Oxodecanoyl-[acp] <=> (3R)-3-Hydroxydecanoyl-[acyl-carrier protein]. (3R)-3-Hydroxydecanoyl-[acyl-carrier protein] + NADP+ <=> 3-Oxodecanoyl-[acp] + NADPH (R04534, EC 1.1.1.100). Catalysed by 3-oxoacyl-[acyl-carrier protein] reductase: DAAJ005_01375, tmpR, DAAJ005_04120, fabG, DAAJ005_06385.
Step 15: (3R)-3-Hydroxydecanoyl-[acyl-carrier protein] <=> trans-Dec-2-enoyl-[acp]. (3R)-3-Hydroxydecanoyl-[acyl-carrier protein] <=> trans-Dec-2-enoyl-[acp] + H2O (R04535, EC 4.2.1.59). Catalysed by 3-hydroxyacyl-[acyl-carrier-protein] dehydratase: fabZ.
Step 16: trans-Dec-2-enoyl-[acp] <=> Decanoyl-[acp]. Decanoyl-[acp] + NAD+ <=> trans-Dec-2-enoyl-[acp] + NADH + H+ (R04961, EC 1.3.1.9). Catalysed by enoyl-[acyl-carrier protein] reductase I: DAAJ005_03200. Alternatively: Decanoyl-[acp] + NADP+ <=> trans-Dec-2-enoyl-[acp] + NADPH + H+ (R04962, EC 1.3.1.10). Catalysed by enoyl-[acyl-carrier protein] reductase I: DAAJ005_03200.
Step 17: Decanoyl-[acp] + Malonyl-[acyl-carrier protein] <=> 3-Oxododecanoyl-[acp]. Decanoyl-[acp] + Malonyl-[acyl-carrier protein] <=> 3-Oxododecanoyl-[acp] + CO2 + Acyl-carrier protein (R04963, EC 2.3.1.179). Catalysed by 3-oxoacyl-[acyl-carrier-protein] synthase II: fabF.
Step 18: 3-Oxododecanoyl-[acp] <=> (3R)-3-Hydroxydodecanoyl-[acyl-carrier protein]. (3R)-3-Hydroxydodecanoyl-[acyl-carrier protein] + NADP+ <=> 3-Oxododecanoyl-[acp] + NADPH + H+ (R04964, EC 1.1.1.100). Catalysed by 3-oxoacyl-[acyl-carrier protein] reductase: DAAJ005_01375, tmpR, DAAJ005_04120, fabG, DAAJ005_06385.
Step 19: (3R)-3-Hydroxydodecanoyl-[acyl-carrier protein] <=> trans-Dodec-2-enoyl-[acp]. (3R)-3-Hydroxydodecanoyl-[acyl-carrier protein] <=> trans-Dodec-2-enoyl-[acp] + H2O (R04965, EC 4.2.1.59). Catalysed by 3-hydroxyacyl-[acyl-carrier-protein] dehydratase: fabZ.
Step 20: trans-Dodec-2-enoyl-[acp] <=> Dodecanoyl-[acyl-carrier protein]. Dodecanoyl-[acyl-carrier protein] + NAD+ <=> trans-Dodec-2-enoyl-[acp] + NADH + H+ (R04724, EC 1.3.1.9). Catalysed by enoyl-[acyl-carrier protein] reductase I: DAAJ005_03200. Alternatively: Dodecanoyl-[acyl-carrier protein] + NADP+ <=> trans-Dodec-2-enoyl-[acp] + NADPH + H+ (R04725, EC 1.3.1.10). Catalysed by enoyl-[acyl-carrier protein] reductase I: DAAJ005_03200.
Step 21: Dodecanoyl-[acyl-carrier protein] + Malonyl-[acyl-carrier protein] <=> 3-Oxotetradecanoyl-[acp]. Dodecanoyl-[acyl-carrier protein] + Malonyl-[acyl-carrier protein] <=> 3-Oxotetradecanoyl-[acp] + CO2 + Acyl-carrier protein (R04726, EC 2.3.1.179). Catalysed by 3-oxoacyl-[acyl-carrier-protein] synthase II: fabF.
Step 22: 3-Oxotetradecanoyl-[acp] <=> (3R)-3-Hydroxytetradecanoyl-[acyl-carrier protein]. (3R)-3-Hydroxytetradecanoyl-[acyl-carrier protein] + NADP+ <=> 3-Oxotetradecanoyl-[acp] + NADPH + H+ (R04566, EC 1.1.1.100). Catalysed by 3-oxoacyl-[acyl-carrier protein] reductase: DAAJ005_01375, tmpR, DAAJ005_04120, fabG, DAAJ005_06385.
Step 23: (3R)-3-Hydroxytetradecanoyl-[acyl-carrier protein] <=> trans-Tetradec-2-enoyl-[acp]. (3R)-3-Hydroxytetradecanoyl-[acyl-carrier protein] <=> trans-Tetradec-2-enoyl-[acp] + H2O (R04568, EC 4.2.1.59). Catalysed by 3-hydroxyacyl-[acyl-carrier-protein] dehydratase: fabZ.
Step 24: trans-Tetradec-2-enoyl-[acp] <=> Tetradecanoyl-[acp]. Tetradecanoyl-[acp] + NAD+ <=> trans-Tetradec-2-enoyl-[acp] + NADH + H+ (R04966, EC 1.3.1.9). Catalysed by enoyl-[acyl-carrier protein] reductase I: DAAJ005_03200. Alternatively: Tetradecanoyl-[acp] + NADP+ <=> trans-Tetradec-2-enoyl-[acp] + NADPH + H+ (R04967, EC 1.3.1.10). Catalysed by enoyl-[acyl-carrier protein] reductase I: DAAJ005_03200.
Step 25: Tetradecanoyl-[acp] + Malonyl-[acyl-carrier protein] <=> 3-Oxohexadecanoyl-[acp]. Tetradecanoyl-[acp] + Malonyl-[acyl-carrier protein] <=> 3-Oxohexadecanoyl-[acp] + CO2 + Acyl-carrier protein (R04968, EC 2.3.1.179). Catalysed by 3-oxoacyl-[acyl-carrier-protein] synthase II: fabF.
Step 26: 3-Oxohexadecanoyl-[acp] <=> (3R)-3-Hydroxypalmitoyl-[acyl-carrier protein]. (3R)-3-Hydroxypalmitoyl-[acyl-carrier protein] + NADP+ <=> 3-Oxohexadecanoyl-[acp] + NADPH + H+ (R04543, EC 1.1.1.100). Catalysed by 3-oxoacyl-[acyl-carrier protein] reductase: DAAJ005_01375, tmpR, DAAJ005_04120, fabG, DAAJ005_06385.
Step 27: (3R)-3-Hydroxypalmitoyl-[acyl-carrier protein] <=> trans-Hexadec-2-enoyl-[acp]. (3R)-3-Hydroxypalmitoyl-[acyl-carrier protein] <=> trans-Hexadec-2-enoyl-[acp] + H2O (R04544, EC 4.2.1.59). Catalysed by 3-hydroxyacyl-[acyl-carrier-protein] dehydratase: fabZ.
Step 28: trans-Hexadec-2-enoyl-[acp] <=> Hexadecanoyl-[acp]. Hexadecanoyl-[acp] + NAD+ <=> trans-Hexadec-2-enoyl-[acp] + NADH + H+ (R04969, EC 1.3.1.9). Catalysed by enoyl-[acyl-carrier protein] reductase I: DAAJ005_03200. Alternatively: Hexadecanoyl-[acp] + NADP+ <=> trans-Hexadec-2-enoyl-[acp] + NADPH + H+ (R04970, EC 1.3.1.10). Catalysed by enoyl-[acyl-carrier protein] reductase I: DAAJ005_03200.

Pentose phosphate pathway (Pentose phosphate cycle) (module M00004, complete in this genome)
Step 1: beta-D-Glucose 6-phosphate <=> D-Glucono-1,5-lactone 6-phosphate. beta-D-Glucose 6-phosphate + NADP+ <=> D-Glucono-1,5-lactone 6-phosphate + NADPH + H+ (R02736, EC 1.1.1.363, 1.1.1.49). Catalysed by glucose-6-phosphate 1-dehydrogenase: DAAJ005_10040. Alternatively: beta-D-Glucose 6-phosphate + NAD+ <=> D-Glucono-1,5-lactone 6-phosphate + NADH + H+ (R10907, EC 1.1.1.363). Catalysed by glucose-6-phosphate 1-dehydrogenase: DAAJ005_10040.
Step 2: D-Glucono-1,5-lactone 6-phosphate <=> 6-Phospho-D-gluconate. D-Glucono-1,5-lactone 6-phosphate + H2O <=> 6-Phospho-D-gluconate (R02035, EC 3.1.1.31). Catalysed by 6-phosphogluconolactonase: pgl (DAAJ005_10030).
Step 3: 6-Phospho-D-gluconate <=> D-Ribulose 5-phosphate. 6-Phospho-D-gluconate + NADP+ <=> D-Ribulose 5-phosphate + CO2 + NADPH + H+ (R01528, EC 1.1.1.44). Catalysed by 6-phosphogluconate dehydrogenase: gnd (DAAJ005_10045), gnd (DAAJ005_11375). Alternatively: 6-Phospho-D-gluconate + NAD+ <=> D-Ribulose 5-phosphate + CO2 + NADH + H+ (R10221, EC 1.1.1.343). Catalysed by 6-phosphogluconate dehydrogenase: gnd.
Step 4: D-Ribulose 5-phosphate <=> D-Xylulose 5-phosphate (R01529, EC 5.1.3.1). Catalysed by ribulose-phosphate 3-epimerase: DAAJ005_13585.
Step 5: From the product of step 3: D-Ribulose 5-phosphate <=> D-Ribose 5-phosphate. D-Ribose 5-phosphate <=> D-Ribulose 5-phosphate (R01056, EC 5.3.1.6). Catalysed by ribose 5-phosphate isomerase A: rpiA (DAAJ005_04685).
Step 6: D-Ribose 5-phosphate + D-Xylulose 5-phosphate <=> Sedoheptulose 7-phosphate + D-Glyceraldehyde 3-phosphate. Sedoheptulose 7-phosphate + D-Glyceraldehyde 3-phosphate <=> D-Ribose 5-phosphate + D-Xylulose 5-phosphate (R01641, EC 2.2.1.1). Catalysed by transketolase: tkt (DAAJ005_03780).
Step 7: Sedoheptulose 7-phosphate + D-Glyceraldehyde 3-phosphate <=> D-Erythrose 4-phosphate + D-Fructose 6-phosphate (R08575, EC 2.2.1.2). Catalysed by transaldolase: tal (DAAJ005_15730).
Step 8: D-Erythrose 4-phosphate + D-Xylulose 5-phosphate <=> D-Fructose 6-phosphate + D-Glyceraldehyde 3-phosphate. D-Fructose 6-phosphate + D-Glyceraldehyde 3-phosphate <=> D-Erythrose 4-phosphate + D-Xylulose 5-phosphate (R01067, EC 2.2.1.1). Catalysed by transketolase: tkt.
Step 9: D-Fructose 6-phosphate <=> alpha-D-Glucose 6-phosphate. alpha-D-Glucose 6-phosphate <=> D-Fructose 6-phosphate (R13199, EC 5.3.1.9). Catalysed by glucose-6-phosphate isomerase: DAAJ005_14945.
Step 10: alpha-D-Glucose 6-phosphate <=> beta-D-Glucose 6-phosphate (R02739, EC 5.3.1.9). Catalysed by glucose-6-phosphate isomerase: DAAJ005_14945.

Citrate cycle (TCA cycle, Krebs cycle) (module M00009, complete in this genome)
Step 1: Acetyl-CoA + Oxaloacetate <=> Citrate. Citrate + CoA <=> Acetyl-CoA + H2O + Oxaloacetate (R00351, EC 2.3.3.1). Catalysed by citrate synthase: DAAJ005_14590.
Step 2: Citrate <=> Isocitrate. Citrate <=> cis-Aconitate + H2O (R01325, EC 4.2.1.3). Catalysed by aconitate hydratase: acnA (DAAJ005_12175). Then: Isocitrate <=> cis-Aconitate + H2O (R01900, EC 4.2.1.3). Catalysed by aconitate hydratase: acnA. Alternatively: Citrate <=> Isocitrate (R01324, EC 4.2.1.3). Catalysed by aconitate hydratase: acnA.
Step 3: Isocitrate <=> 2-Oxoglutarate. Isocitrate + NADP+ <=> Oxalosuccinate + NADPH + H+ (R01899, EC 1.1.1.42). Catalysed by isocitrate dehydrogenase: DAAJ005_05595, DAAJ005_09265. Then: Oxalosuccinate <=> 2-Oxoglutarate + CO2 (R00268, EC 1.1.1.42). Catalysed by isocitrate dehydrogenase: DAAJ005_05595, DAAJ005_09265. Alternatively: Isocitrate + NADP+ <=> 2-Oxoglutarate + CO2 + NADPH + H+ (R00267, EC 1.1.1.42). Catalysed by isocitrate dehydrogenase: DAAJ005_05595, DAAJ005_09265.
Step 4: 2-Oxoglutarate + Enzyme N6-(lipoyl)lysine => [Dihydrolipoyllysine-residue succinyltransferase] S-succinyldihydrolipoyllysine. 2-Oxoglutarate + Thiamin diphosphate <=> 3-Carboxy-1-hydroxypropyl-ThPP + CO2 (R00621, EC 1.2.4.2). Catalysed by 2-oxoglutarate dehydrogenase E1 component: DAAJ005_02375. Then: 3-Carboxy-1-hydroxypropyl-ThPP + Enzyme N6-(lipoyl)lysine <=> [Dihydrolipoyllysine-residue succinyltransferase] S-succinyldihydrolipoyllysine + Thiamin diphosphate (R03316, EC 1.2.4.2). Catalysed by 2-oxoglutarate dehydrogenase E1 component: DAAJ005_02375. Alternatively: 2-Oxoglutarate + Enzyme N6-(lipoyl)lysine <=> [Dihydrolipoyllysine-residue succinyltransferase] S-succinyldihydrolipoyllysine + CO2 (R01700, EC 1.2.4.2). Catalysed by 2-oxoglutarate dehydrogenase E1 component: DAAJ005_02375.
Step 5: [Dihydrolipoyllysine-residue succinyltransferase] S-succinyldihydrolipoyllysine => Succinyl-CoA + Enzyme N6-(dihydrolipoyl)lysine. Succinyl-CoA + Enzyme N6-(dihydrolipoyl)lysine <=> CoA + [Dihydrolipoyllysine-residue succinyltransferase] S-succinyldihydrolipoyllysine (R02570, EC 2.3.1.61). Catalysed by 2-oxoglutarate dehydrogenase E2 component (dihydrolipoamide succinyltransferase): odhB (DAAJ005_06055).
Step 6: Enzyme N6-(dihydrolipoyl)lysine <=> Enzyme N6-(lipoyl)lysine. Enzyme N6-(dihydrolipoyl)lysine + NAD+ <=> Enzyme N6-(lipoyl)lysine + NADH + H+ (R07618, EC 1.8.1.4). Catalysed by dihydrolipoyl dehydrogenase: lpdA (DAAJ005_04305), lpdA (DAAJ005_05800).
Step 7: Succinyl-CoA <=> Succinate. ATP + Succinate + CoA <=> ADP + Orthophosphate + Succinyl-CoA (R00405, EC 6.2.1.5). Catalysed by succinyl-CoA synthetase alpha subunit: sucD (DAAJ005_09910); succinyl-CoA synthetase beta subunit: sucC (DAAJ005_09915).
Step 8: Succinate <=> Fumarate. Quinone + Succinate <=> Hydroquinone + Fumarate (R02164, EC 1.3.5.1). Catalysed by succinate dehydrogenase flavoprotein subunit: DAAJ005_11630; succinate dehydrogenase iron-sulfur subunit: DAAJ005_11625; succinate dehydrogenase cytochrome b subunit: sdhC (DAAJ005_11640); succinate dehydrogenase membrane anchor subunit: DAAJ005_11635.
Step 9: Fumarate <=> (S)-Malate. (S)-Malate <=> Fumarate + H2O (R01082, EC 4.2.1.2). Catalysed by fumarate hydratase, class II: fumC (DAAJ005_02295).
Step 10: (S)-Malate <=> Oxaloacetate. (S)-Malate + NAD+ <=> Oxaloacetate + NADH + H+ (R00342, EC 1.1.1.37). Catalysed by malate dehydrogenase: DAAJ005_17085.

De novo purine biosynthesis, PRPP + glutamine => IMP (module M00048, complete in this genome)
Step 1: 5-Phospho-alpha-D-ribose 1-diphosphate + L-Glutamine <=> 5-Phosphoribosylamine. 5-Phosphoribosylamine + Diphosphate + L-Glutamate <=> L-Glutamine + 5-Phospho-alpha-D-ribose 1-diphosphate + H2O (R01072, EC 2.4.2.14). Catalysed by amidophosphoribosyltransferase: purF (DAAJ005_04500).
Step 2: 5-Phosphoribosylamine <=> 5'-Phosphoribosylglycinamide. ATP + 5-Phosphoribosylamine + Glycine <=> ADP + Orthophosphate + 5'-Phosphoribosylglycinamide (R04144, EC 6.3.4.13). Catalysed by phosphoribosylamine---glycine ligase: purD (DAAJ005_11090).
Step 3: 5'-Phosphoribosylglycinamide <=> 5'-Phosphoribosyl-N-formylglycinamide. 10-Formyltetrahydrofolate + 5'-Phosphoribosylglycinamide <=> Tetrahydrofolate + 5'-Phosphoribosyl-N-formylglycinamide (R04325, EC 2.1.2.2). Catalysed by phosphoribosylglycinamide formyltransferase 1: purN (DAAJ005_15525).
Step 4: 5'-Phosphoribosyl-N-formylglycinamide <=> 2-(Formamido)-N1-(5'-phosphoribosyl)acetamidine. ATP + 5'-Phosphoribosyl-N-formylglycinamide + L-Glutamine + H2O <=> ADP + Orthophosphate + 2-(Formamido)-N1-(5'-phosphoribosyl)acetamidine + L-Glutamate (R04463, EC 6.3.5.3). Catalysed by phosphoribosylformylglycinamidine synthase subunit PurS: purS (DAAJ005_04535); phosphoribosylformylglycinamidine synthase subunit PurQ / glutaminase: purQ (DAAJ005_04525); phosphoribosylformylglycinamidine synthase subunit PurL: purL (DAAJ005_04510).
Step 5: 2-(Formamido)-N1-(5'-phosphoribosyl)acetamidine <=> Aminoimidazole ribotide. ATP + 2-(Formamido)-N1-(5'-phosphoribosyl)acetamidine <=> ADP + Orthophosphate + Aminoimidazole ribotide (R04208, EC 6.3.3.1). Catalysed by phosphoribosylformylglycinamidine cyclo-ligase: DAAJ005_06760.
Step 6: Aminoimidazole ribotide <=> 5-Carboxyamino-1-(5-phospho-D-ribosyl)imidazole. ATP + Aminoimidazole ribotide + HCO3- <=> ADP + Orthophosphate + 5-Carboxyamino-1-(5-phospho-D-ribosyl)imidazole (R07404, EC 6.3.4.18). Catalysed by 5-(carboxyamino)imidazole ribonucleotide synthase: purK (DAAJ005_05205).
Step 7: 5-Carboxyamino-1-(5-phospho-D-ribosyl)imidazole <=> 1-(5-Phospho-D-ribosyl)-5-amino-4-imidazolecarboxylate (R07405, EC 5.4.99.18). Catalysed by 5-(carboxyamino)imidazole ribonucleotide mutase: purE (DAAJ005_05210).
Step 8: 1-(5-Phospho-D-ribosyl)-5-amino-4-imidazolecarboxylate <=> 1-(5'-Phosphoribosyl)-5-amino-4-(N-succinocarboxamide)-imidazole. ATP + 1-(5-Phospho-D-ribosyl)-5-amino-4-imidazolecarboxylate + L-Aspartate <=> ADP + Orthophosphate + 1-(5'-Phosphoribosyl)-5-amino-4-(N-succinocarboxamide)-imidazole (R04591, EC 6.3.2.6). Catalysed by phosphoribosylaminoimidazole-succinocarboxamide synthase: DAAJ005_04540.
Step 9: 1-(5'-Phosphoribosyl)-5-amino-4-(N-succinocarboxamide)-imidazole <=> 1-(5'-Phosphoribosyl)-5-amino-4-imidazolecarboxamide. 1-(5'-Phosphoribosyl)-5-amino-4-(N-succinocarboxamide)-imidazole <=> Fumarate + 1-(5'-Phosphoribosyl)-5-amino-4-imidazolecarboxamide (R04559, EC 4.3.2.2). Catalysed by adenylosuccinate lyase: DAAJ005_08550.
Step 10: 1-(5'-Phosphoribosyl)-5-amino-4-imidazolecarboxamide <=> 1-(5'-Phosphoribosyl)-5-formamido-4-imidazolecarboxamide. 10-Formyltetrahydrofolate + 1-(5'-Phosphoribosyl)-5-amino-4-imidazolecarboxamide <=> Tetrahydrofolate + 1-(5'-Phosphoribosyl)-5-formamido-4-imidazolecarboxamide (R04560, EC 2.1.2.3). Catalysed by phosphoribosylaminoimidazolecarboxamide formyltransferase / IMP cyclohydrolase: purH (DAAJ005_06750).
Step 11: 1-(5'-Phosphoribosyl)-5-formamido-4-imidazolecarboxamide <=> IMP. IMP + H2O <=> 1-(5'-Phosphoribosyl)-5-formamido-4-imidazolecarboxamide (R01127, EC 3.5.4.10). Catalysed by phosphoribosylaminoimidazolecarboxamide formyltransferase / IMP cyclohydrolase: purH.

Glycolysis (Embden-Meyerhof pathway), glucose => pyruvate (module M00001, complete in this genome)
Step 1: alpha-D-Glucose <=> alpha-D-Glucose 6-phosphate. ATP + alpha-D-Glucose <=> ADP + alpha-D-Glucose 6-phosphate (R01786, EC 2.7.1.2). Catalysed by glucokinase: DAAJ005_03540. Alternatively: Polyphosphate + alpha-D-Glucose <=> Polyphosphate + alpha-D-Glucose 6-phosphate (R02189, EC 2.7.1.63). Catalysed by polyphosphate glucokinase: DAAJ005_13605.
Step 2: alpha-D-Glucose 6-phosphate <=> D-Fructose 6-phosphate. Reaction R13199 (DAAJ005_14945), as in step 9 of module M00004.
Step 3: D-Fructose 6-phosphate <=> D-Fructose 1,6-bisphosphate. ATP + D-Fructose 6-phosphate <=> ADP + D-Fructose 1,6-bisphosphate (R00756, EC 2.7.1.11). Catalysed by 6-phosphofructokinase 1: pfkA (DAAJ005_14415).
Step 4: D-Fructose 1,6-bisphosphate <=> Glycerone phosphate + D-Glyceraldehyde 3-phosphate (R01068, EC 4.1.2.13). Catalysed by fructose-bisphosphate aldolase, class II: DAAJ005_03955, fba (DAAJ005_14725).
Step 5: Glycerone phosphate <=> D-Glyceraldehyde 3-phosphate. D-Glyceraldehyde 3-phosphate <=> Glycerone phosphate (R01015, EC 5.3.1.1). Catalysed by triosephosphate isomerase (TIM): DAAJ005_11770.
Step 6: D-Glyceraldehyde 3-phosphate <=> 3-Phospho-D-glyceroyl phosphate. D-Glyceraldehyde 3-phosphate + Orthophosphate + NAD+ <=> 3-Phospho-D-glyceroyl phosphate + NADH + H+ (R01061, EC 1.2.1.12). Catalysed by glyceraldehyde 3-phosphate dehydrogenase (phosphorylating): gap (DAAJ005_11755).
Step 7: 3-Phospho-D-glyceroyl phosphate <=> 3-Phospho-D-glycerate. ATP + 3-Phospho-D-glycerate <=> ADP + 3-Phospho-D-glyceroyl phosphate (R01512, EC 2.7.2.3). Catalysed by phosphoglycerate kinase: DAAJ005_11760.
Step 8: 3-Phospho-D-glycerate <=> 2-Phospho-D-glycerate. 2-Phospho-D-glycerate <=> 3-Phospho-D-glycerate (R01518, EC 5.4.2.11, 5.4.2.12). Catalysed by 2,3-bisphosphoglycerate-dependent phosphoglycerate mutase: DAAJ005_03500, DAAJ005_09235; 2,3-bisphosphoglycerate-independent phosphoglycerate mutase: DAAJ005_17125.
Step 9: 2-Phospho-D-glycerate <=> Phosphoenolpyruvate. 2-Phospho-D-glycerate <=> Phosphoenolpyruvate + H2O (R00658, EC 4.2.1.11). Catalysed by enolase 1/2/3: DAAJ005_02090.
Step 10: Phosphoenolpyruvate <=> Pyruvate. ATP + Pyruvate <=> ADP + Phosphoenolpyruvate (R00200, EC 2.7.1.40). Catalysed by pyruvate kinase: pyk (DAAJ005_02095).

Histidine biosynthesis, PRPP => histidine (module M00026, complete in this genome)
Step 1: 5-Phospho-alpha-D-ribose 1-diphosphate <=> 1-(5-Phospho-D-ribosyl)-ATP. 1-(5-Phospho-D-ribosyl)-ATP + Diphosphate <=> ATP + 5-Phospho-alpha-D-ribose 1-diphosphate (R01071, EC 2.4.2.17). Catalysed by ATP phosphoribosyltransferase: DAAJ005_07760; ATP phosphoribosyltransferase regulatory subunit: hisZ (DAAJ005_07765).
Step 2: 1-(5-Phospho-D-ribosyl)-ATP <=> Phosphoribosyl-AMP. 1-(5-Phospho-D-ribosyl)-ATP + H2O <=> Phosphoribosyl-AMP + Diphosphate (R04035, EC 3.6.1.31). Catalysed by phosphoribosyl-AMP cyclohydrolase / phosphoribosyl-ATP pyrophosphohydrolase: DAAJ005_16530.
Step 3: Phosphoribosyl-AMP <=> 5-(5-Phospho-D-ribosylaminoformimino)-1-(5-phosphoribosyl)-imidazole-4-carboxamide. Phosphoribosyl-AMP + H2O <=> 5-(5-Phospho-D-ribosylaminoformimino)-1-(5-phosphoribosyl)-imidazole-4-carboxamide (R04037, EC 3.5.4.19). Catalysed by phosphoribosyl-AMP cyclohydrolase / phosphoribosyl-ATP pyrophosphohydrolase: DAAJ005_16530.
Step 4: 5-(5-Phospho-D-ribosylaminoformimino)-1-(5-phosphoribosyl)-imidazole-4-carboxamide <=> N-(5'-Phospho-D-1'-ribulosylformimino)-5-amino-1-(5''-phospho-D-ribosyl)-4-imidazolecarboxamide (R04640, EC 5.3.1.16). Catalysed by phosphoribosyl isomerase A: hisA (DAAJ005_08755).
Step 5: N-(5'-Phospho-D-1'-ribulosylformimino)-5-amino-1-(5''-phospho-D-ribosyl)-4-imidazolecarboxamide <=> D-erythro-1-(Imidazol-4-yl)glycerol 3-phosphate. N-(5'-Phospho-D-1'-ribulosylformimino)-5-amino-1-(5''-phospho-D-ribosyl)-4-imidazolecarboxamide + L-Glutamine <=> D-erythro-1-(Imidazol-4-yl)glycerol 3-phosphate + 1-(5'-Phosphoribosyl)-5-amino-4-imidazolecarboxamide + L-Glutamate (R04558, EC 4.3.2.10). Catalysed by imidazole glycerol-phosphate synthase subunit HisF: hisF (DAAJ005_16525); imidazole glycerol-phosphate synthase subunit HisH: hisH (DAAJ005_09715).
Step 6: D-erythro-1-(Imidazol-4-yl)glycerol 3-phosphate <=> 3-(Imidazol-4-yl)-2-oxopropyl phosphate. D-erythro-1-(Imidazol-4-yl)glycerol 3-phosphate <=> 3-(Imidazol-4-yl)-2-oxopropyl phosphate + H2O (R03457, EC 4.2.1.19). Catalysed by imidazoleglycerol-phosphate dehydratase: hisB (DAAJ005_09710).
Step 7: 3-(Imidazol-4-yl)-2-oxopropyl phosphate <=> L-Histidinol phosphate. L-Histidinol phosphate + 2-Oxoglutarate <=> 3-(Imidazol-4-yl)-2-oxopropyl phosphate + L-Glutamate (R03243, EC 2.6.1.9). Catalysed by histidinol-phosphate aminotransferase: DAAJ005_11445, DAAJ005_12250.
Step 8: L-Histidinol phosphate <=> L-Histidinol. L-Histidinol phosphate + H2O <=> L-Histidinol + Orthophosphate (R03013, EC 3.1.3.15). Catalysed by histidinol-phosphatase (PHP family): DAAJ005_05280.
Step 9: L-Histidinol <=> L-Histidinal. L-Histidinol + NAD+ <=> L-Histidinal + NADH + H+ (R03012, EC 1.1.1.23). Catalysed by histidinol dehydrogenase: hisD (DAAJ005_16005).
Step 10: L-Histidinal <=> L-Histidine. L-Histidinal + H2O + NAD+ <=> L-Histidine + NADH + H+ (R01163, EC 1.1.1.23). Catalysed by histidinol dehydrogenase: hisD.

Cobalamin biosynthesis, cobyrinate a,c-diamide => cobalamin (module M00122, complete in this genome)
Step 1: Cob(II)yrinate a,c diamide <=> Adenosyl cobyrinate a,c diamide. 2 ATP + 2 Cob(II)yrinate a,c diamide + [Reduced NADPH---hemoprotein reductase] <=> 2 Triphosphate + 2 Adenosyl cobyrinate a,c diamide + [Oxidized NADPH---hemoprotein reductase] (R12184, EC 2.5.1.17). Catalysed by cob(I)alamin adenosyltransferase: DAAJ005_12830; cob(I)alamin adenosyltransferase: cobO (DAAJ005_11425).
Step 2: Adenosyl cobyrinate a,c diamide <=> Adenosyl cobyrinate hexaamide. Adenosyl cobyrinate a,c diamide + 4 L-Glutamine + 4 ATP + 4 H2O <=> Adenosyl cobyrinate hexaamide + 4 L-Glutamate + 4 Orthophosphate + 4 ADP (R05225, EC 6.3.5.10). Catalysed by adenosylcobyric acid synthase: DAAJ005_11450.
Step 3: Adenosyl cobyrinate hexaamide <=> Adenosyl cobinamide. ATP + Adenosyl cobyrinate hexaamide + (R)-1-Aminopropan-2-ol <=> ADP + Orthophosphate + Adenosyl cobinamide (R07302, EC 6.3.1.10). Catalysed by adenosylcobinamide-phosphate synthase: cobD (DAAJ005_11440).
Step 4: Adenosyl cobinamide <=> Adenosyl cobinamide phosphate. Adenosyl cobinamide + ATP <=> Adenosyl cobinamide phosphate + ADP (R05221, EC 2.7.1.156). Catalysed by adenosylcobinamide kinase / adenosylcobinamide-phosphate guanylyltransferase: cobU (DAAJ005_11455). Alternatively: Adenosyl cobinamide + GTP <=> Adenosyl cobinamide phosphate + GDP (R06558, EC 2.7.1.156). Catalysed by adenosylcobinamide kinase / adenosylcobinamide-phosphate guanylyltransferase: cobU.
- Alternative to steps 3-4: Adenosyl cobyrinate hexaamide <=> Adenosyl cobinamide phosphate. Adenosyl cobyrinate hexaamide + D-1-Aminopropan-2-ol O-phosphate + ATP <=> Adenosyl cobinamide phosphate + ADP + Orthophosphate (R06529, EC 6.3.1.10). Catalysed by adenosylcobinamide-phosphate synthase: cobD.
Step 5: Adenosyl cobinamide phosphate <=> Adenosine-GDP-cobinamide. Adenosyl cobinamide phosphate + GTP <=> Adenosine-GDP-cobinamide + Diphosphate (R05222, EC 2.7.7.62). Catalysed by adenosylcobinamide kinase / adenosylcobinamide-phosphate guanylyltransferase: cobU.
Step 6: New starting compound: Dimethylbenzimidazole <=> N1-(5-Phospho-alpha-D-ribosyl)-5,6-dimethylbenzimidazole. Nicotinate D-ribonucleotide + Dimethylbenzimidazole <=> Nicotinate + N1-(5-Phospho-alpha-D-ribosyl)-5,6-dimethylbenzimidazole + H+ (R04148, EC 2.4.2.21). Catalysed by nicotinate-nucleotide--dimethylbenzimidazole phosphoribosyltransferase: cobT (DAAJ005_11460).
Step 7: N1-(5-Phospho-alpha-D-ribosyl)-5,6-dimethylbenzimidazole <=> alpha-Ribazole. N1-(5-Phospho-alpha-D-ribosyl)-5,6-dimethylbenzimidazole + H2O <=> alpha-Ribazole + Orthophosphate (R04594, EC 3.1.3.73). Catalysed by alpha-ribazole phosphatase: DAAJ005_11415.
Step 8: Adenosine-GDP-cobinamide + alpha-Ribazole <=> Cobamide coenzyme. Cobamide coenzyme + GMP <=> Adenosine-GDP-cobinamide + alpha-Ribazole (R05223, EC 2.7.8.26). Catalysed by adenosylcobinamide-GDP ribazoletransferase: DAAJ005_11410.

C5 isoprenoid biosynthesis, non-mevalonate pathway (module M00096, complete in this genome)
Step 1: D-Glyceraldehyde 3-phosphate + Pyruvate <=> 1-Deoxy-D-xylulose 5-phosphate. Pyruvate + D-Glyceraldehyde 3-phosphate <=> 1-Deoxy-D-xylulose 5-phosphate + CO2 (R05636, EC 2.2.1.7). Catalysed by 1-deoxy-D-xylulose-5-phosphate synthase: dxs (DAAJ005_07095).
Step 2: 1-Deoxy-D-xylulose 5-phosphate <=> 2-C-Methyl-D-erythritol 4-phosphate. 2-C-Methyl-D-erythritol 4-phosphate + NADP+ <=> 1-Deoxy-D-xylulose 5-phosphate + NADPH + H+ (R05688, EC 1.1.1.267). Catalysed by 1-deoxy-D-xylulose-5-phosphate reductoisomerase: DAAJ005_08910.
Step 3: 2-C-Methyl-D-erythritol 4-phosphate <=> 4-(Cytidine 5'-diphospho)-2-C-methyl-D-erythritol. 2-C-Methyl-D-erythritol 4-phosphate + CTP <=> 4-(Cytidine 5'-diphospho)-2-C-methyl-D-erythritol + Diphosphate (R05633, EC 2.7.7.60). Catalysed by 2-C-methyl-D-erythritol 4-phosphate cytidylyltransferase: ispD (DAAJ005_12295).
Step 4: 4-(Cytidine 5'-diphospho)-2-C-methyl-D-erythritol <=> 2-Phospho-4-(cytidine 5'-diphospho)-2-C-methyl-D-erythritol. 4-(Cytidine 5'-diphospho)-2-C-methyl-D-erythritol + ATP <=> 2-Phospho-4-(cytidine 5'-diphospho)-2-C-methyl-D-erythritol + ADP (R05634, EC 2.7.1.148). Catalysed by 4-diphosphocytidyl-2-C-methyl-D-erythritol kinase: DAAJ005_12290.
Step 5: 2-Phospho-4-(cytidine 5'-diphospho)-2-C-methyl-D-erythritol <=> 2-C-Methyl-D-erythritol 2,4-cyclodiphosphate. 2-Phospho-4-(cytidine 5'-diphospho)-2-C-methyl-D-erythritol <=> 2-C-Methyl-D-erythritol 2,4-cyclodiphosphate + CMP (R05637, EC 4.6.1.12). Catalysed by 2-C-methyl-D-erythritol 2,4-cyclodiphosphate synthase: ispF (DAAJ005_16845).
Step 6: 2-C-Methyl-D-erythritol 2,4-cyclodiphosphate <=> 1-Hydroxy-2-methyl-2-butenyl 4-diphosphate. 2-C-Methyl-D-erythritol 2,4-cyclodiphosphate + 2 Reduced ferredoxin <=> 1-Hydroxy-2-methyl-2-butenyl 4-diphosphate + H2O + 2 Oxidized ferredoxin (R08689, EC 1.17.7.1). Catalysed by (E)-4-hydroxy-3-methylbut-2-enyl-diphosphate synthase: ispG (DAAJ005_08160). Alternatively: 1-Hydroxy-2-methyl-2-butenyl 4-diphosphate + H2O + Oxidized flavodoxin <=> 2-C-Methyl-D-erythritol 2,4-cyclodiphosphate + Reduced flavodoxin (R10859, EC 1.17.7.3). Catalysed by (E)-4-hydroxy-3-methylbut-2-enyl-diphosphate synthase: ispG.
Step 7: 1-Hydroxy-2-methyl-2-butenyl 4-diphosphate <=> Isopentenyl diphosphate. 1-Hydroxy-2-methyl-2-butenyl 4-diphosphate + 2 Reduced ferredoxin + 2 H+ <=> Isopentenyl diphosphate + 2 Oxidized ferredoxin + H2O (R05884, EC 1.17.7.4). Catalysed by 4-hydroxy-3-methylbut-2-en-1-yl diphosphate reductase: ispH (DAAJ005_04905).
Step 8: Isopentenyl diphosphate <=> Dimethylallyl diphosphate (R01123, EC 5.3.3.2). Catalysed by isopentenyl-diphosphate Delta-isomerase: DAAJ005_13545.

Deoxyribonucleotide biosynthesis, ADP/GDP/CDP/UDP => dATP/dGTP/dCTP/dUTP (module M00053, complete in this genome)
Step 1: ADP <=> dADP. dADP + Thioredoxin disulfide + H2O <=> Thioredoxin + ADP (R02017, EC 1.17.4.1). Catalysed by ribonucleoside-diphosphate reductase alpha chain: nrdE (DAAJ005_01285), DAAJ005_17015; ribonucleoside-diphosphate reductase beta chain: DAAJ005_01280.
Step 2: dADP <=> dATP. ATP + dADP <=> ADP + dATP (R01137, EC 2.7.4.6). Catalysed by nucleoside-diphosphate kinase: DAAJ005_13315.
Step 3: New starting compound: GDP <=> dGDP. dGDP + Thioredoxin disulfide + H2O <=> GDP + Thioredoxin (R02019, EC 1.17.4.1). Catalysed by ribonucleoside-diphosphate reductase alpha chain: nrdE, DAAJ005_17015; ribonucleoside-diphosphate reductase beta chain: DAAJ005_01280.
Step 4: dGDP <=> dGTP. ATP + dGDP <=> ADP + dGTP (R01857, EC 2.7.4.6). Catalysed by nucleoside-diphosphate kinase: DAAJ005_13315.
Step 5: New starting compound: CDP <=> dCDP. dCDP + Thioredoxin disulfide + H2O <=> Thioredoxin + CDP (R02024, EC 1.17.4.1). Catalysed by ribonucleoside-diphosphate reductase alpha chain: nrdE, DAAJ005_17015; ribonucleoside-diphosphate reductase beta chain: DAAJ005_01280.
Step 6: dCDP <=> dCTP. ATP + dCDP <=> ADP + dCTP (R02326, EC 2.7.4.6). Catalysed by nucleoside-diphosphate kinase: DAAJ005_13315.
Step 7: New starting compound: UDP <=> dUDP. dUDP + Thioredoxin disulfide + H2O <=> Thioredoxin + UDP (R02018, EC 1.17.4.1). Catalysed by ribonucleoside-diphosphate reductase alpha chain: nrdE, DAAJ005_17015; ribonucleoside-diphosphate reductase beta chain: DAAJ005_01280.
Step 8: dUDP <=> dUTP. ATP + dUDP <=> ADP + dUTP (R02331, EC 2.7.4.6). Catalysed by nucleoside-diphosphate kinase: DAAJ005_13315.

Gluconeogenesis, oxaloacetate => fructose-6P (module M00003, complete in this genome)
Step 1: Oxaloacetate <=> Phosphoenolpyruvate. ATP + Oxaloacetate <=> ADP + Phosphoenolpyruvate + CO2 (R00341, EC 4.1.1.49). Catalysed by phosphoenolpyruvate carboxykinase (ATP): pckA (DAAJ005_11320).
Step 2: Phosphoenolpyruvate <=> 2-Phospho-D-glycerate. Reaction R00658 (DAAJ005_02090), as in step 9 of module M00001.
